One subsystem of AGORA2 Campylobacter showae CSUNSWCD, a genome-scale metabolic model of Campylobacter showae CSUNSWCD, version 2.01: 27 reactions and 17 genes.

1. Meso-diaminopimelate D-dehydrogenase, EC 1.4.1.16
   meso-2,6-Diaminoheptanedioate + H2O + NADP+ <=> H+ + L-2-Amino-6-oxopimelate + NADPH + Ammonium  (cytosol)
   Genes: 1244083.3.1477.peg

2. Dihydroneopterin triphosphate pyrophosphatase, EC 3.6.1.-
   7,8-dihydroneopterin 3-triphosphate(4-) + H2O => Dihydroneopterin monophosphate + H+ + Diphosphate  (cytosol)

3. Dihydroneopterin monophosphate dephosphorylase, EC 3.6.1.-
   Dihydroneopterin monophosphate + H2O => Dihydroneopterin + phosphate  (cytosol)

4. dihydroneopterin aldolase, EC 4.1.2.25
   Dihydroneopterin => 2-Amino-4-hydroxy-6-hydroxymethyl-7,8-dihydropteridine + glycolaldehyde  (cytosol)
   Genes: 1244083.3.1436_7.peg

5. dihydropteroate synthase, EC 2.5.1.15
   2-Amino-4-hydroxy-6-hydroxymethyl-7,8-dihydropteridine + 4-Aminobenzoate => Dihydropteroate + H2O  (cytosol)
   Genes: g.25852.CDS.1370

6. dihydrofolate synthase, EC 6.3.2.12
   ATP + Dihydropteroate + L-glutamate => ADP + 7,8-Dihydrofolate + H+ + phosphate  (cytosol)
   Genes: 1244083.3.1654_11_19.peg

7. dihydrofolate reductase, EC 1.5.1.3
   7,8-Dihydrofolate + NADP+ <=> Folate + NADPH  (cytosol)
   Genes: g.25852.CDS.1370

8. Dihydrofolate Reductase, EC 1.5.1.3
   7,8-Dihydrofolate + H+ + NADPH <=> NADP+ + 5,6,7,8-Tetrahydrofolate  (cytosol)
   Genes: 1244083.3.1966_13.peg

9. Folylpolyglutamate Synthetase, EC 6.3.2.17
   ATP + 4 L-glutamate + 5,6,7,8-Tetrahydrofolate => pentaglutamyl folate (THF) + ADP + 3 H2O + H+ + phosphate  (cytosol)
   Genes: 1244083.3.peg.1654

10. TetrahydrofolateL-glutamate gamma-ligase (ADP-forming), EC 6.3.2.17
   ATP + L-glutamate + 5,6,7,8-Tetrahydrofolate => ADP + H+ + phosphate + Tetrahydrofolyl-[Glu](2)  (cytosol)
   Genes: 1244083.3.1654_11_19.peg

11. Formate-Tetrahydrofolate Ligase, EC 6.3.2.17
   ATP + Formate + 5,6,7,8-Tetrahydrofolate => 10-Formyltetrahydrofolate + ADP + phosphate  (cytosol)
   Genes: g.25852.CDS.1567

12. Folylpolyglutamate Synthetase (10Fthf), EC 6.3.2.17
   10-Formyltetrahydrofolate + ATP + 4 L-glutamate => 10-formyltetrahydrofolate-[Glu](5) + ADP + 3 H2O + H+ + phosphate  (cytosol)
   Genes: g.25852.CDS.1239 and g.25852.CDS.1239

13. Methenyltetrahydrofolate Cyclohydrolase, EC 3.5.4.9
   H2O + 5,10-Methenyltetrahydrofolate <=> 10-Formyltetrahydrofolate + H+  (cytosol)
   Genes: g.25852.CDS.1567 or (g.25852.CDS.357 and g.25852.CDS.357)

14. Glutamate formiminotransferase (EC 2.1.2.5) @ Glutamate formyltransferase
   5-Formiminotetrahydrofolate + L-glutamate <=> N-Formimidoyl-L-glutamate + H+ + 5,6,7,8-Tetrahydrofolate  (cytosol)
   Genes: g.25852.CDS.1407

15. Glycine Cleavage System, EC 2.1.2.10
   Glycine + NAD+ + 5,6,7,8-Tetrahydrofolate => CO2 + 5,10-Methylenetetrahydrofolate + NADH + Ammonium  (cytosol)
   Genes: g.25852.CDS.1294

16. methylenetetrahydrofolate reductase NADPH2, EC 1.5.1.20
   5-Methyltetrahydrofolate + NADP+ <=> 2 H+ + 5,10-Methylenetetrahydrofolate + NADPH  (cytosol)
   Genes: g.25852.CDS.1038

17. Methylenetetrahydrofolate Dehydrogenase (NADP), EC 1.5.1.5
   5,10-Methylenetetrahydrofolate + NADP+ <=> 5,10-Methenyltetrahydrofolate + NADPH  (cytosol)
   Genes: g.25852.CDS.357 and g.25852.CDS.357

18. aminomethyltransferase
   5-formyltetrahydrofolate(2-) + H+ <=> H2O + 5,10-Methenyltetrahydrofolate  (cytosol)
   Genes: g.25852.CDS.1294

19. 2-amino-4-hydroxy-6-hydroxymethyldihydropteridine diphosphokinase, EC 2.7.6.3
   2-Amino-4-hydroxy-6-hydroxymethyl-7,8-dihydropteridine + ATP => 2-Amino-4-hydroxy-6-hydroxymethyl-7,8-dihydropteridine diphosphate + AMP + H+  (cytosol)
   Genes: 1244083.3.2139.peg

20. dihydropteroate synthase, EC 2.5.1.15
   2-Amino-4-hydroxy-6-hydroxymethyl-7,8-dihydropteridine diphosphate + 4-Aminobenzoate => Dihydropteroate + Diphosphate  (cytosol)
   Genes: 1244083.3.1966_13.peg

21. dihydroneopterin aldolase, EC 4.1.2.25
   Dihydroneopterin => 6-hydroxymethyl dihydropterin + glycolaldehyde  (cytosol)
   Genes: 1244083.3.peg.1436

22. 6-hydroxymethyl-dihydropterin pyrophosphokinase, EC 2.7.6.3
   6-hydroxymethyl dihydropterin + ATP => 6-hydroxymethyl-dihydropterin pyrophosphate + AMP + H+  (cytosol)
   Genes: 1244083.3.peg.2139

23. dihydropteroate synthase, EC 2.5.1.15
   4-Aminobenzoate + 6-hydroxymethyl-dihydropterin pyrophosphate => Dihydropteroate + Diphosphate  (cytosol)
   Genes: 1244083.3.peg.1966

24. GTP 7, 8-8, 9-Dihydrolase, EC 3.5.4.16
   GTP + H2O => Formamidopyrimidine nucleoside triphosphate  (cytosol)
   Genes: g.25852.CDS.1253

25. Formamidopyrimidine Nucleoside Triphosphate 7, 8-8, 9-Dihydrolase, EC 3.5.4.16
   Formamidopyrimidine nucleoside triphosphate + H2O => 2,5-Diaminopyrimidine nucleoside triphosphate + Formate + H+  (cytosol)
   Genes: g.25852.CDS.1253

26. GTP 7, 8-8, 9-Dihydrolase, EC 3.5.4.16
   2,5-Diaminopyrimidine nucleoside triphosphate => 2,5-Diamino-6-(5-triphosphoryl-3,4-trihydroxy-2-oxopentyl)- amino-4-oxopyrimidine  (cytosol)
   Genes: g.25852.CDS.1253

27. 2-Amino-4-Hydroxy-6- (Erythro-1, 2, 3-Trihydroxypropyl) Dihydropteridine Triphosphate 7, 8-8, 9-Dihydrolase, EC 3.5.4.16
   7,8-dihydroneopterin 3-triphosphate(4-) + H2O => 2,5-Diamino-6-(5-triphosphoryl-3,4-trihydroxy-2-oxopentyl)- amino-4-oxopyrimidine  (cytosol)
   Genes: g.25852.CDS.1253

Genes: 1244083.3.1477.peg, g.25852.CDS.1370, 1244083.3.1966_13.peg, 1244083.3.1654_11_19.peg, 1244083.3.1436_7.peg, 1244083.3.peg.1436, 1244083.3.peg.1966, g.25852.CDS.1294, 1244083.3.peg.1654, g.25852.CDS.1239, g.25852.CDS.1567, g.25852.CDS.1407, 1244083.3.2139.peg, 1244083.3.peg.2139, g.25852.CDS.1038, g.25852.CDS.357, g.25852.CDS.1253

Subsystem: Folate metabolism